Chloroalkane and chloroalkene degradation in Bifidobacterium longum (metagenomic species pangenome msp_0166)
Subsystem of Gut microbiome atlas model msp_0166, a genome-scale metabolic model of Bifidobacterium longum (metagenomic species pangenome msp_0166). It holds 6 reactions.
The model file names no subsystems; reactions are grouped by the subsystem or pathway that their identifiers have in BiGG, VMH, KEGG or MetaCyc, so a group may be only a fragment of its pathway.

1. Chloroacetaldehyde:NAD+ oxidoreductase, EC 1.2.1.3
   H2O + NAD + 2-Chloroethanal -> NADH + 2 H+ + Chloroacetic acid  (cytosol)

2. rxn06926, EC 1.18.6.1
   H2O + ATP + H+ + Ethyne + Reducedferredoxin <-> ADP + Phosphate + Ethylene + Oxidizedferredoxin  (cytosol)

3. trans-3-Chloro-2-propene-1-ol:NAD+ oxidoreductase, EC 1.1.1.1
   NAD + trans-3-Chloro-2-propene-1-ol <-> NADH + H+ + 3-Chloroallyl aldehyde  (cytosol)

4. rxn03552, EC 1.2.1.3
   H2O + 3-Chloroallyl aldehyde -> 3 H+ + trans-3-Chloroacrylic acid  (cytosol)

5. cis-3-Chloro-2-propene-1-ol:NAD+ oxidoreductase, EC 1.1.1.1
   NAD + cis-3-Chloro-2-propene-1-ol <-> NADH + H+ + cis-3-Chloroallyl aldehyde  (cytosol)

6. rxn06890, EC 1.2.1.3
   H2O + cis-3-Chloroallyl aldehyde -> 3 H+ + cis-3-Chloroacrylic acid  (cytosol)